One subsystem of EColiCore2 (ECC2) (SysBioChalmers/GEM2CB_model), a genome-scale metabolic model of an organism or community that the file does not name: 23 reactions.
The model file names no subsystems; reactions are grouped by the subsystem or pathway that their identifiers have in BiGG, VMH, KEGG or MetaCyc, so a group may be only a fragment of its pathway.

1. D-alanine-D-alanine ligase (reversible), EC 6.3.2.4
   2 D-Alanine + ATP ⇌ ADP + D-Alanyl-D-alanine + H+ + Phosphate  (cytosol)

2. UDP-N-acetylmuramoyl-L-alanyl-D-glutamyl-meso-2,6-diaminopimeloyl-D-alanyl-D-alanine synthetase, EC 6.3.2.10
   D-Alanyl-D-alanine + ATP + UDP-N-acetylmuramoyl-L-alanyl-D-gamma-glutamyl-meso-2,6-diaminopimelate → ADP + H+ + Phosphate + UDP-N-acetylmuramoyl-L-alanyl-D-glutamyl-meso-2,6-diaminopimeloyl-D-alanyl-D-alanine  (cytosol)

3. Phospho-N-acetylmuramoyl-pentapeptide-transferase (meso-2,6-diaminopimelate), EC 2.7.8.13
   Undecaprenylphosphate + UDP-N-acetylmuramoyl-L-alanyl-D-glutamyl-meso-2,6-diaminopimeloyl-D-alanyl-D-alanine → Undecaprenyl-diphospho-N-acetylmuramoyl-L-alanyl-D-glutamyl-meso-2,6-diaminopimeloyl-D-alanyl-D-alanine + UMP  (cytosol)

4. UDP-N-acetylglucosamine-N-acetylmuramyl-(pentapeptide)pyrophosphoryl-undecaprenol N-acetylglucosamine transferase, EC 2.4.1.227
   UDP-N-acetyl-D-glucosamine + Undecaprenyl-diphospho-N-acetylmuramoyl-L-alanyl-D-glutamyl-meso-2,6-diaminopimeloyl-D-alanyl-D-alanine → H+ + Undecaprenyl-diphospho-N-acetylmuramoyl-(N-acetylglucosamine)-L-ala-D-glu-meso-2,6-diaminopimeloyl-D-ala-D-ala + UDP  (cytosol)

5. Fatty-acid-CoA thioesterase (dodecanoate), EC 3.1.2.2
   Dodecanoyl-CoA(n-C12:0CoA) + H2O → CoenzymeA + Dodecanoate(n-C12:0) + H+  (cytosol)

6. Acyl-[acyl-carrier-protein] synthetase  (n-C12:0), EC 6.2.1.
   acylcarrierprotein + ATP + Dodecanoate(n-C12:0) → AMP + Dodecanoyl-ACP(n-C12:0ACP) + Diphosphate  (cytosol)

7. 3-oxoacyl-[acyl-carrier-protein] synthase (n-C14:0), EC 2.3.1.86
   Dodecanoyl-ACP(n-C12:0ACP) + H+ + Malonyl-[acyl-carrierprotein] → 3-Oxotetradecanoyl-[acyl-carrierprotein] + acylcarrierprotein + CO2  (cytosol)

8. 3-oxoacyl-[acyl-carrier-protein] reductase (n-C14:0), EC 1.1.1.100, 2.3.1.-, 2.3.1.85
   3-Oxotetradecanoyl-[acyl-carrierprotein] + H+ + Nicotinamideadeninedinucleotidephosphate-reduced ⇌ (R)-3-Hydroxytetradecanoyl-[acyl-carrierprotein] + Nicotinamideadeninedinucleotidephosphate  (cytosol)

9. Acyl-[acyl-carrier-protein] synthetase  (n-C16:0), EC 6.2.1.20
   acylcarrierprotein + ATP + Hexadecanoate(n-C16:0) → AMP + Palmitoyl-ACP(n-C16:0ACP) + Diphosphate  (cytosol)

10. Acyl-[acyl-carrier-protein] synthetase  (n-C16:1)
   acylcarrierprotein + ATP + Hexadecenoate(n-C16:1) → AMP + cis-hexadec-9-enoyl-[acyl-carrierprotein](n-C16:1) + Diphosphate  (cytosol)

11. Fatty-acid-CoA thioesterase (hexadecanoate), EC 3.1.2.2, 3.1.2.22
   H2O + Palmitoyl-CoA(n-C16:0CoA) → CoenzymeA + H+ + Hexadecanoate(n-C16:0)  (cytosol)

12. Fatty-acid-CoA thioesterase (hexadecenoate)
   H2O + Hexadecenoyl-CoA(n-C16:1CoA) → CoenzymeA + H+ + Hexadecenoate(n-C16:1)  (cytosol)

13. Glucosamine-1-phosphate N-acetyltransferase, EC 2.3.1.157, 2.3.1.4
   Acetyl-CoA + D-Glucosamine1-phosphate → N-Acetyl-D-glucosamine1-phosphate + CoenzymeA + H+  (cytosol)

14. UDP-N-acetylglucosamine diphosphorylase, EC 2.7.7.23
   N-Acetyl-D-glucosamine1-phosphate + H+ + UTP → Diphosphate + UDP-N-acetyl-D-glucosamine  (cytosol)

15. UDP-N-acetylglucosamine 1-carboxyvinyltransferase, EC 2.5.1.7
   Phosphoenolpyruvate + UDP-N-acetyl-D-glucosamine → Phosphate + UDP-N-acetyl-3-O-(1-carboxyvinyl)-D-glucosamine  (cytosol)

16. UDP-N-acetylenolpyruvoylglucosamine reductase, EC 1.3.1.98
   H+ + Nicotinamideadeninedinucleotidephosphate-reduced + UDP-N-acetyl-3-O-(1-carboxyvinyl)-D-glucosamine → Nicotinamideadeninedinucleotidephosphate + UDP-N-acetylmuramate  (cytosol)

17. UDP-N-acetylmuramoyl-L-alanine synthetase, EC 6.3.2.8
   L-Alanine + ATP + UDP-N-acetylmuramate → ADP + H+ + Phosphate + UDP-N-acetylmuramoyl-L-alanine  (cytosol)

18. UDP-N-acetylmuramoyl-L-alanyl-D-glutamate synthetase, EC 6.3.2.9
   ATP + D-Glutamate + UDP-N-acetylmuramoyl-L-alanine → ADP + H+ + Phosphate + UDP-N-acetylmuramoyl-L-alanyl-D-glutamate  (cytosol)

19. UDP-N-acetylmuramoyl-L-alanyl-D-glutamyl-meso-2,6-diaminopimelate synthetase, EC 6.3.2.13
   meso-2,6-Diaminoheptanedioate + ATP + UDP-N-acetylmuramoyl-L-alanyl-D-glutamate → ADP + H+ + Phosphate + UDP-N-acetylmuramoyl-L-alanyl-D-gamma-glutamyl-meso-2,6-diaminopimelate  (cytosol)

20. Glutamine-fructose-6-phosphate transaminase, EC 2.6.1.16
   D-Fructose6-phosphate + L-Glutamine → D-Glucosamine6-phosphate + L-Glutamate  (cytosol)

21. Phosphoglucosamine mutase, EC 5.4.2.10
   D-Glucosamine1-phosphate ⇌ D-Glucosamine6-phosphate  (cytosol)

22. Glutamate racemase, EC 5.1.1.3
   D-Glutamate ⇌ L-Glutamate  (cytosol)

23. Undecaprenyl-diphosphatase
   H2O + Undecaprenyldiphosphate → H+ + Phosphate + Undecaprenylphosphate  (cytosol)

Subsystem: Cell Envelope Biosynthesis